Lysine degradation in Clostridium tetani (strain Massachusetts / E88)
Subsystem of Path2Models BMID000000140941, a genome-scale metabolic model of Clostridium tetani (strain Massachusetts / E88). It holds 11 reactions and 18 genes.
The model assigns no subsystems; reactions are grouped by the KEGG pathway of their KEGG reaction, so a group may be only a fragment of its pathway. Arrows are two-way because the pipeline did not curate directions.

- CoA + acetoacetyl-CoA(4-) <=> 2 acetyl-CoA(4-) in the intracellular. Acetyl-CoA:acetyl-CoA C-acetyltransferase (EC 2.3.1.16, 2.3.1.9), encoded by CTC_RS01550.
- H(+) + L-lysinium(1+) <=> CO(2) + cadaverine in the intracellular. L-lysine carboxy-lyase (cadaverine-forming) (EC 4.1.1.18), encoded by CTC_RS11660 or MetaCyc_GJAM_182_MONOMER or MetaCyc_GJAM_2084_MONOMER.
- L-lysinium(1+) <=> (3S)-3,6-diammoniohexanoate in the intracellular. L-Lysine 2,3-aminomutase (EC 5.4.3.2), encoded by kamA or MetaCyc_GJAM_810_MONOMER.
- (3S)-3,6-diammoniohexanoate <=> (3S,5S)-3,5-diammoniohexanoate in the intracellular. (3S)-3,6-Diaminohexanoate 5,6-aminomutase (EC 5.4.3.3), no gene assigned.
- H(+) + NADH(2-) + NH4(+) + (5S)-5-amino-3-oxohexanoic acid zwitterion <=> (3S,5S)-3,5-diammoniohexanoate + H2O + NAD(+) in the intracellular. L-erythro-3,5-diaminohexanoate:NAD+ oxidoreductase (deaminating) (EC 1.4.1.11, 1.4.1.-), no gene assigned.
- H2O + NAD(+) + 4-trimethylammoniobutanal <=> 2 H(+) + NADH(2-) + 4-(trimethylammonio)butanoate in the intracellular. 4-Trimethylammoniobutanal:NAD+ 1-oxidoreductase (EC 1.2.1.3, 1.2.1.47), encoded by CTC_RS12960.
- H(+) + NADH(2-) + crotonoyl-CoA(4-) <=> butanoyl-CoA + NAD(+) in the intracellular. Butanoyl-CoA:(acceptor) 2,3-oxidoreductase (EC 1.3.1.44, 1.3.8.1, 1.3.99.2), encoded by CTC_RS03540 or CTC_RS14510 or CTC_RS12465.
- H(+) + crotonoyl-CoA(4-) + NADPH <=> butanoyl-CoA + NADP(+) in the intracellular. butanoyl-CoA:NADP+ 2,3-oxidoreductase (EC 1.3.1.86), encoded by MetaCyc_GJAM_426_MONOMER or MetaCyc_GJAM_640_MONOMER or MetaCyc_GJAM_1913_MONOMER.
- H(+) + NADH(2-) + acetoacetyl-CoA(4-) <=> (S)-3-hydroxybutanoyl-CoA(4-) + NAD(+) in the intracellular. (S)-3-Hydroxybutanoyl-CoA:NAD+ oxidoreductase (EC 1.1.1.157, 1.1.1.211, 1.1.1.35), encoded by CTC_RS12450.
- H2O + crotonoyl-CoA(4-) <=> (S)-3-hydroxybutanoyl-CoA(4-) in the intracellular. (S)-3-Hydroxybutanoyl-CoA hydro-lyase (EC 4.2.1.-, 4.2.1.116, 4.2.1.17, 4.2.1.55), encoded by CTC_RS02425 or CTC_RS12470 or MetaCyc_GJAM_2239_MONOMER.
- NH4(+) + crotonoyl-CoA(4-) <=> L-3-aminobutanoyl-CoA(3-) in the intracellular. L-3-Aminobutyryl-CoA ammonia-lyase (EC 4.3.1.14), encoded by MetaCyc_GJAM_546_MONOMER.